Model Exported from COBRA Toolbox (emilpaulitz/PCM): MetaCyc:photorespiration III
Organism: an organism or community that the file does not name
11 reactions and 8 genes.

1. D-glycerate:NAD+ 2-oxidoreductase, EC 1.1.1.26, 1.1.1.29, 1.1.1.81
   NADH + Hydroxypyruvate + 0.447505 prot_standard => Glycerate + NAD+  (chloroplast)
   Note: Imported from aragem model, gpr from Uniprot

2. GCEA kinase, EC 2.7.1.31
   Adenosine 5-triphosphate + Glycerate + 0.334758 prot_G00322 => Adenosine 5-diphosphate + H+, proton + 3-Phosphoglycerate  (chloroplast)
   Genes: ATSus_1_1G72060

3. RuBisCO, EC 4.1.1.39
   O2, oxygen + Ribulose 1,5-bisphosphate + 3 rubisco carboxylation/oxygenation constraint + 1.14905 prot_G00096 + 3.0458 prot_G01639 => 2 H+, proton + 3-Phosphoglycerate + 2-Phosphoglycolate  (chloroplast)
   Genes: ATSus_1_CG10230 and ATSus_1_1G59450

4. 2-phosphoglycolate phosphohydrolase, EC 3.1.3.18
   H2O, water + 2-Phosphoglycolate + 0.0315963 prot_G01488 => Orthophosphate + Glycolate  (chloroplast)
   Genes: ATSus_1_5G36550

5. RuBisCO, EC 4.1.1.39
   O2, oxygen + Ribulose 1,5-bisphosphate + 3 rubisco carboxylation/oxygenation constraint + 1.14905 prot_G00096 + 3.0458 prot_G01578 => 2 H+, proton + 3-Phosphoglycerate + 2-Phosphoglycolate  (chloroplast)
   Genes: ATSus_1_CG10320 and ATSus_1_1G59450

6. RuBisCO, EC 4.1.1.39
   O2, oxygen + Ribulose 1,5-bisphosphate + 3 rubisco carboxylation/oxygenation constraint + 1.15244 prot_G01400 + 3.0458 prot_G01639 => 2 H+, proton + 3-Phosphoglycerate + 2-Phosphoglycolate  (chloroplast)
   Genes: ATSus_1_CG10230 and ATSus_1_5G37940

7. RuBisCO, EC 4.1.1.39
   O2, oxygen + Ribulose 1,5-bisphosphate + 3 rubisco carboxylation/oxygenation constraint + 1.15461 prot_G01255 + 3.0458 prot_G01639 => 2 H+, proton + 3-Phosphoglycerate + 2-Phosphoglycolate  (chloroplast)
   Genes: ATSus_1_CG10230 and ATSus_1_5G37950

8. RuBisCO, EC 4.1.1.39
   O2, oxygen + Ribulose 1,5-bisphosphate + 3 rubisco carboxylation/oxygenation constraint + 1.14932 prot_G01570 + 3.0458 prot_G01639 => 2 H+, proton + 3-Phosphoglycerate + 2-Phosphoglycolate  (chloroplast)
   Genes: ATSus_1_CG10230 and ATSus_1_5G37960

9. RuBisCO, EC 4.1.1.39
   O2, oxygen + Ribulose 1,5-bisphosphate + 3 rubisco carboxylation/oxygenation constraint + 1.15244 prot_G01400 + 3.0458 prot_G01578 => 2 H+, proton + 3-Phosphoglycerate + 2-Phosphoglycolate  (chloroplast)
   Genes: ATSus_1_CG10320 and ATSus_1_5G37940

10. RuBisCO, EC 4.1.1.39
   O2, oxygen + Ribulose 1,5-bisphosphate + 3 rubisco carboxylation/oxygenation constraint + 1.15461 prot_G01255 + 3.0458 prot_G01578 => 2 H+, proton + 3-Phosphoglycerate + 2-Phosphoglycolate  (chloroplast)
   Genes: ATSus_1_CG10320 and ATSus_1_5G37950

11. RuBisCO, EC 4.1.1.39
   O2, oxygen + Ribulose 1,5-bisphosphate + 3 rubisco carboxylation/oxygenation constraint + 1.14932 prot_G01570 + 3.0458 prot_G01578 => 2 H+, proton + 3-Phosphoglycerate + 2-Phosphoglycolate  (chloroplast)
   Genes: ATSus_1_CG10320 and ATSus_1_5G37960